871571.3 (emmamglass/ProbioticsAndWomensHealth): Drug metabolism - other enzymes
Organism: Mobiluncus mulieris ATCC 35239
8 reactions and 7 genes.
The model file names no subsystems; reactions are grouped by the subsystem or pathway that their identifiers have in BiGG, VMH, KEGG or MetaCyc, so a group may be only a fragment of its pathway.
Gene identifiers with a prefix, such as mcu:HMPREF0573_10369, appear to be sequence matches in KEGG and can belong to other species.

- 6-Methylmercaptopurine + PRPP <-> 6-Methylthioinosine-5'-monophosphate + PPi + H+ in the cytosol. 6-Methylthiopurine 5'-Monophosphate Ribonucleotide:Diphosphate Phospho-D-Ribosyltransferase (EC 2.4.2.8), encoded by mcu:HMPREF0573_10369.
- Mercaptopurine + PRPP <-> 6-Thioinosine 5'-monophosphate + PPi + H+ in the cytosol. 6-Thioinosine 5'-Monophosphate:Diphosphate Phospho-D-Ribosyltransferase (EC 2.4.2.8), encoded by mcu:HMPREF0573_10369.
- 6-Thioinosine 5'-monophosphate + H2O + NAD <-> 6-Thioxanthine 5'-monophosphate + NADH + H+ in the cytosol. 6-thioinosine 5'-monophosphate:NAD+ oxidoreductase (EC 1.1.1.205), encoded by mcu:HMPREF0573_11530 or pfu:PF0285 or mcu:HMPREF0573_11534.
- L-Glutamine + 6-Thioxanthine 5'-monophosphate + H2O + ATP <-> 6-Thioguanosine monophosphate + L-Glutamate + PPi + AMP + 3 H+ in the cytosol. 6-Thioxanthine 5'-Monophosphate:L-Glutamine Amido-Ligase (Amp-Forming) (EC 6.3.5.2), encoded by mcu:HMPREF0573_10214.
- Thioguanine + PRPP <-> PPi + H+ + 6-Thioguanosine monophosphate in the cytosol. 6-Thioguanosine Monophosphate:Diphosphate Phospho-D-Ribosyltransferase (EC 2.4.2.8), encoded by mcu:HMPREF0573_10369.
- 5'-Deoxy-5-fluorocytidine + H2O + H+ <-> Doxifluridine + NH3 in the cytosol. 5'-deoxy-5-fluorocytidine aminohydrolase (EC 3.5.4.5), encoded by avu:BK816_06570.
- 5-FU + 5-Deoxyribose-1-phosphate -> Phosphate + Doxifluridine in the cytosol. 5'-deoxy-5-fluorouridine:phosphate deoxy-alpha-D-ribosyltransferase (EC 2.4.2.4), encoded by tpyo:X956_03735.
- deoxyribose-1-phosphate + 5-FU -> Floxuridine + Phosphate in the cytosol. 5-fluorodeoxyuridine:phosphate deoxy-alpha-D-ribosyltransferase (EC 2.4.2.4), encoded by tpyo:X956_03735.